Cardiolipin Biosynthesis CL(18:1(9Z)/20:3(8Z,11Z,14Z)/20:3(8Z,11Z,14Z)/20:3(8Z,11Z,14Z)) (SMP0085012, PW086030)

Organism: Caenorhabditis elegans
Category: Metabolic

Reactions and transport
1. NADH + Dihydroxyacetone phosphate + Hydrogen Ion => NAD + Glycerol 3-phosphate; enzyme: Glycerol-3-phosphate dehydrogenase [NAD(+)], cytoplasmic (gpdh-2)
2. Oleoyl-CoA + Glycerol 3-phosphate => Coenzyme A + LPA(18:1(9Z)/0:0); enzyme: Probable glycerol-3-phosphate acyltransferase, mitochondrial (acl-6)
3. LPA(18:1(9Z)/0:0) + Dihomo-gamma-Linolenoyl-CoA => Coenzyme A + PA(18:1(9Z)/20:3(8Z,11Z,14Z)); enzyme: Putative 1-acyl-sn-glycerol-3-phosphate acyltransferase acl-1 (acl-1)
4. Transport: PA(18:1(9Z)/20:3(8Z,11Z,14Z)) [Mitochondrial Outer Membrane] => PA(18:1(9Z)/20:3(8Z,11Z,14Z)) [Mitochondrial Inner Membrane]
5. Cytidine triphosphate + PA(18:1(9Z)/20:3(8Z,11Z,14Z)) => CDP-DG(18:1(9Z)/20:3(8Z,11Z,14Z)) + Pyrophosphate; enzyme: Phosphatidate cytidylyltransferase (cdgs-1); EC 2.7.7.41
6. CDP-DG(18:1(9Z)/20:3(8Z,11Z,14Z)) + Glycerol 3-phosphate => Cytidine monophosphate + PGP(18:1(9Z)/20:3(8Z,11Z,14Z)); enzyme: CDP-diacylglycerol--glycerol-3-phosphate 3-phosphatidyltransferase (pgs-1); EC 2.7.8.5
7. Water + PGP(18:1(9Z)/20:3(8Z,11Z,14Z)) => Phosphate + PG(18:1(9Z)/20:3(8Z,11Z,14Z)); enzyme: Uncharacterized protein (F13D11.3)
8. CDP-DG(20:3(8Z,11Z,14Z)/20:3(8Z,11Z,14Z)) + PG(18:1(9Z)/20:3(8Z,11Z,14Z)) => Cytidine monophosphate + CL(18:1(9Z)/20:3(8Z,11Z,14Z)/20:3(8Z,11Z,14Z)/20:3(8Z,11Z,14Z)); enzyme: Probable cardiolipin synthase (CMP-forming) (crls-1)

Linked pathways
Glycolysis via Dihydroxyacetone phosphate

Proteins
Probable glycerol-3-phosphate dehydrogenase 2 (gpdh-2, P34517); Probable cardiolipin synthase (CMP-forming) (crls-1, O01916); Uncharacterized protein (F13D11.3, Q19388); CDP-diacylglycerol--glycerol-3-phosphate 3-phosphatidyltransferase (pgs-1, Q9BL79); Phosphatidate cytidylyltransferase (cdgs-1, P53439); Putative 1-acyl-sn-glycerol-3-phosphate acyltransferase acl-1 (acl-1, Q93841); Probable glycerol-3-phosphate acyltransferase, mitochondrial (acl-6, Q22949)

Metabolites
CDP-DG(18:1(9Z)/20:3(8Z,11Z,14Z)); CDP-DG(20:3(8Z,11Z,14Z)/20:3(8Z,11Z,14Z)); CL(18:1(9Z)/20:3(8Z,11Z,14Z)/20:3(8Z,11Z,14Z)/20:3(8Z,11Z,14Z)); Coenzyme A; Cytidine monophosphate; Cytidine triphosphate; Dihomo-gamma-Linolenoyl-CoA; Dihydroxyacetone phosphate; Glycerol 3-phosphate; Hydrogen Ion; LPA(18:1(9Z)/0:0); NAD; NADH; Oleoyl-CoA; PA(18:1(9Z)/20:3(8Z,11Z,14Z)); PG(18:1(9Z)/20:3(8Z,11Z,14Z)); PGP(18:1(9Z)/20:3(8Z,11Z,14Z)); Phosphate; Pyrophosphate; Water

Description
Cardiolipin (CL) is an important component of the inner mitochondrial membrane where it constitutes about 20% of the total lipid composition. It is essential for the optimal function of numerous enzymes that are involved in mitochondrial energy metabolism (Wikipedia). Cardiolipin biosynthesis occurs mainly in the mitochondria, but there also exists an alternative synthesis route for CDP-diacylglycerol that takes place in the endoplasmic reticulum. This second route may supplement this pathway. All membrane-localized enzymes are coloured dark green in the image. First, dihydroxyacetone phosphate (or glycerone phosphate) from glycolysis is used by the cytosolic enzyme glycerol-3-phosphate dehydrogenase [NAD(+)] to synthesize sn-glycerol 3-phosphate. Second, the mitochondrial outer membrane enzyme glycerol-3-phosphate acyltransferase esterifies an acyl-group to the sn-1 position of sn-glycerol 3-phosphate to form 1-acyl-sn-glycerol 3-phosphate (lysophosphatidic acid or LPA). Third, the enzyme 1-acyl-sn-glycerol-3-phosphate acyltransferase converts LPA into phosphatidic acid (PA or 1,2-diacyl-sn-glycerol 3-phosphate) by esterifying an acyl-group to the sn-2 position of the glycerol backbone. PA is then transferred to the inner mitochondrial membrane to continue cardiolipin synthesis. Fourth, magnesium-dependent phosphatidate cytidylyltransferase catalyzes the conversion of PA into CDP-diacylglycerol. Fifth, CDP-diacylglycerol--glycerol-3-phosphate 3-phosphatidyltransferase synthesizes phosphatidylglycerophosphate (PGP). Sixth, phosphatidylglycerophosphatase and protein-tyrosine phosphatase dephosphorylates PGP to form phosphatidylglycerol (PG). Last, cardiolipin synthase catalyzes the synthesis of cardiolipin by transferring a phosphatidyl group from a second CDP-diacylglycerol to PG.

References
PMID 22409430, PMID 28978773, PMID 26121959